Pyruvate metabolism in Bifidobacterium longum infantis 157F NC
Subsystem of AGORA2 Bifidobacterium longum infantis 157F NC, a genome-scale metabolic model of Bifidobacterium longum infantis 157F NC, version 2.01. It holds 14 reactions and 13 genes.

1. aldehyde dehydrogenase (aminoacetaldehyde, nad[c]) (AACGLYDH), EC 1.2.1.3
   Aminoacetaldehyde + H2O + NAD+ ⇌ Glycine + 2 H+ + NADH  (cytosol)
   Genes: 565040.3.peg.520
   MetaNetX MNXR27865

2. acetaldehyde dehydrogenase (acetylating) (ACALD), EC 1.2.1.10
   Acetaldehyde + CoA + NAD+ ⇌ Acetyl-CoA + H+ + NADH  (cytosol)
   Genes: 565040.3.peg.1793
   MetaNetX MNXR353

3. Acetyl-CoA:carbon-dioxide ligase (ADP-forming) (ACCOACL), EC 6.4.1.2
   Acetyl-CoA + Carboxybiotin-carboxyl-carrier protein → Holocarboxylase (biotin covalent bound to Lys residue of apoC) + Malonyl-CoA  (cytosol)
   Genes: 565040.3.peg.1846
   MetaNetX MNXR48676

4. phosphotransacetylase (PTAr), EC 2.3.1.8
   Acetyl-CoA + phosphate ⇌ Acetyl phosphate + CoA  (cytosol)
   Genes: 565040.3.peg.685
   MetaNetX MNXR4502

5. acetate kinase (ACKr), EC 2.7.2.1
   Acetate + ATP ⇌ Acetyl phosphate + ADP  (cytosol)
   Genes: 565040.3.peg.684
   MetaNetX MNXR390

6. acylphosphatase (2) (ACYP_2), EC 3.6.1.7
   Acetyl phosphate + H2O → Acetate + H+ + phosphate  (cytosol)
   Genes: 565040.3.peg.1386
   MetaNetX MNXR461

7. 2-Oxogluterate synthase (AKGS), EC 1.2.4.2, 1.8.1.4, 2.3.1.61
   CO2 + NADH + Succinyl-CoA → 2-Oxoglutarate + CoA + NAD+  (cytosol)
   Genes: 565040.3.peg.579
   MetaNetX MNXR595

8. alcohol dehydrogenase (glycerol) (ALCD19), EC 1.1.1.1
   D-Glyceraldehyde + H+ + NADH ⇌ Glycerol + NAD+  (cytosol)
   Genes: 565040.3.peg.1793
   MetaNetX MNXR68334

9. alcohol dehydrogenase (butanol) (ALCD4), EC 1.1.1.-
   butanol + NAD+ ⇌ Butanal + H+ + NADH  (cytosol)
   Genes: 565040.3.peg.1576
   MetaNetX MNXR15352

10. L-Lactate dehydrogenase, irreversible (L_LACD)
   2 Ferricytochrome c + L-lactate → 2 Ferrocytochrome C + 2 H+ + Pyruvate  (cytosol)
   Genes: 565040.3.peg.1123 or 565040.3.peg.1371

11. pyruvate formate lyase (PFL), EC 2.3.1.54
   CoA + Pyruvate → Acetyl-CoA + Formate  (cytosol)
   Genes: 565040.3.peg.716 and 565040.3.peg.717
   MetaNetX MNXR4175

12. L-Lactate dehydrogenase (ubiquinone) (L_LACD2), EC 1.1.2.3
   L-lactate + Ubiquinone-8 → Pyruvate + Ubiquinol-8  (cytosol)
   Genes: 565040.3.peg.1123 or 565040.3.peg.1371
   MetaNetX MNXR55668

13. L-Lactate dehydrogenase (menaquinone) (L_LACD3), EC 1.1.2.3
   L-lactate + Menaquinone 8 → Menaquinol 8 + Pyruvate  (cytosol)
   Genes: 565040.3.peg.1123 or 565040.3.peg.1371
   MetaNetX MNXR69304

14. phosphoenolpyruvate carboxylase, reversible (PPCr), EC 4.1.1.31
   H+ + Oxaloacetate + phosphate ⇌ CO2 + H2O + Phosphoenolpyruvate  (cytosol)
   Genes: 565040.3.peg.31
   MetaNetX MNXR4381

Genes: 565040.3.peg.520, 565040.3.peg.1793, 565040.3.peg.1846, 565040.3.peg.684, 565040.3.peg.1386, 565040.3.peg.579, 565040.3.peg.1576, 565040.3.peg.1123, 565040.3.peg.1371, 565040.3.peg.716, 565040.3.peg.717, 565040.3.peg.31, 565040.3.peg.685